Riboflavin metabolism in an organism or community that the file does not name
Subsystem of SRR9219983.asm1 (Gibbons-Lab/2021_microbiome_course_data), a genome-scale metabolic model of an organism or community that the file does not name. It holds 3 reactions and 4 genes.
The model file names no subsystems; reactions are grouped by the subsystem or pathway that their identifiers have in BiGG, VMH, KEGG or MetaCyc, so a group may be only a fragment of its pathway.

- FMN C17H19N4O9P + H2O => Phosphate + Riboflavin C17H20N4O6 in the cytosol. Acid phosphatase (FMN) (EC 3.1.3.102, 3.1.3.2), encoded by k141_202_47 or k141_80_11.
- GTP + 3 H2O => 2 5 Diamino 6 hydroxy 4 5 phosphoribosylamino pyrimidine + Formate + 2 H+ + Diphosphate in the cytosol. GTP cyclohydrolase II, encoded by k141_172_7.
- 2 5 Diamino 6 hydroxy 4 5 phosphoribosylamino pyrimidine + H2O + H+ => 5-Amino-6-(5'-phosphoribosylamino)uracil + Ammonium in the cytosol. Diaminohydroxyphosphoribosylaminopyrimidine deaminase, encoded by k141_172_9.